One subsystem of GCF_019130895.1 (pascalaldo/bigg_models_data), a genome-scale metabolic model of an organism or community that the file does not name: 6 reactions and 27 genes.
The model file names no subsystems; reactions are grouped by the subsystem or pathway that their identifiers have in BiGG, VMH, KEGG or MetaCyc, so a group may be only a fragment of its pathway.

- Cellobiose [extracellular space] + 2 H+ [cytosol] + Phosphoenolpyruvate [cytosol] => Cellobiose 6 phosphate C12H21O14P [cytosol] + Pyruvate [cytosol]. CELLBpts_2, encoded by CLOINNGCF_019130895_17320 or (CLOINNGCF_019130895_04525 and CLOINNGCF_019130895_04530) or (CLOINNGCF_019130895_02640 and CLOINNGCF_019130895_17320 and CLOINNGCF_019130895_18870) or (CLOINNGCF_019130895_17195 and CLOINNGCF_019130895_17235 and CLOINNGCF_019130895_23855) or (CLOINNGCF_019130895_18680 and CLOINNGCF_019130895_18685 and CLOINNGCF_019130895_18690).
- Diacetylchitobiose [extracellular space] + Phosphoenolpyruvate [cytosol] => Diacetylchitobiose-6-phosphate [cytosol] + Pyruvate [cytosol]. DACHpts, encoded by CLOINNGCF_019130895_07855 and CLOINNGCF_019130895_07860 and CLOINNGCF_019130895_07865.
- L-fuculose [extracellular space] + Phosphoenolpyruvate [cytosol] => L-Fuculose 1-phosphate [cytosol] + Pyruvate [cytosol]. FUCpts, no gene assigned.
- Alpha D-glucose [extracellular space] + Phosphoenolpyruvate [cytosol] => Alpha-D-glucose 6 phosphate [cytosol] + Pyruvate [cytosol]. GLCADpts, encoded by CLOINNGCF_019130895_02860 or CLOINNGCF_019130895_17750 or CLOINNGCF_019130895_17765 or CLOINNGCF_019130895_20020 or (CLOINNGCF_019130895_02870 and CLOINNGCF_019130895_17750).
- Phosphoenolpyruvate [cytosol] + D-Sorbitol [extracellular space] => Pyruvate [cytosol] + D-Sorbitol 6-phosphate [cytosol]. D-sorbitol transport via PEP:Pyr PTS, encoded by (CLOINNGCF_019130895_11485 and CLOINNGCF_019130895_16015) or (CLOINNGCF_019130895_00130 and CLOINNGCF_019130895_00135 and CLOINNGCF_019130895_14765) or (CLOINNGCF_019130895_00130 and CLOINNGCF_019130895_00135 and CLOINNGCF_019130895_00140 and CLOINNGCF_019130895_14735). MetaNetX MNXR104290.
- Phosphoenolpyruvate [cytosol] + Tagatose [extracellular space] => Pyruvate [cytosol] + D-Tagatose 6-phosphate [cytosol]. TGTpts, encoded by CLOINNGCF_019130895_24510.

Subsystem: PEP-dependent transporter